# Vancomycin resistance - Methylomonas sp. DH-1
KEGG pathway mdh01502
Organism: Methylomonas sp. DH-1 (Prokaryotes > Bacteria > other Gammaproteobacteria > Methylomonas)
The steps and any description are KEGG's general ones. This genome's genes are matched to them by orthology.
Only part of this genome's gene assignments is listed here.
Class: Human Diseases > Drug resistance: antimicrobial

Genes
  alr (AYM39_18610): alanine racemase [K01775; EC 5.1.1.1]
  murG (AYM39_19955): UDP-N-acetylglucosamine--N-acetylmuramyl-(pentapeptide) pyrophosphoryl-undecaprenol N-acetylglucosamine transferase [K02563; EC 2.4.1.227]
  AYM39_13725: hypothetical protein [K07260; EC 3.4.17.14]
